One subsystem of Rhodobacter sphaeroides 265 (YiannisVasilas/Project), a genome-scale metabolic model of Cereibacter sphaeroides: 3 reactions and 15 genes.
The model file names no subsystems; reactions are grouped by the subsystem or pathway that their identifiers have in BiGG, VMH, KEGG or MetaCyc, so a group may be only a fragment of its pathway.

- L-Alanine <-> D-Alanine in the cytosol. alanine racemase (EC 5.1.1.1), encoded by 118_15 or 8_12 or 87_45. KEGG R00401.
- 2-Oxoglutarate + D-Alanine <-> Pyruvate + D-Glutamate in the cytosol. branched chain amino acid: 2-keto-4-methylthiobutyrate aminotransferase (EC 2.6.1.21), encoded by 126_38 or 109_87 or 129_33. KEGG R01148.
- ATP + 2 D-Alanine <-> ADP + Orthophosphate + H + D-Alanyl-D-alanine in the cytosol. D-alanine--D-alanine ligase (EC 6.3.2.4), encoded by 111_215 or 71_58 or 127_16 or 135_8 or 70_7 or 11_48 or 11_45 or 79_21 or 110_5. KEGG R01150.

Genes: 126_38, 109_87, 129_33, 111_215, 71_58, 127_16, 135_8, 70_7, 11_48, 11_45, 79_21, 110_5, 118_15, 8_12, 87_45

Subsystem: D-Alanine metabolism